One subsystem of Lactobacillus reuteri strain 107j (Tjmoutinho/Lactobacillus), a genome-scale metabolic model of Limosilactobacillus reuteri: 8 reactions and 12 genes.
The model file names no subsystems; reactions are grouped by the subsystem or pathway that their identifiers have in BiGG, VMH, KEGG or MetaCyc, so a group may be only a fragment of its pathway.

1. (S)-2-Methyl-3-oxopropanoyl-CoA:pyruvate carboxyltransferase, EC 2.1.3.1
   Pyruvate + D-methylmalonyl-CoA <-> Oxaloacetate + Propionyl-CoA  (cytosol)
   Genes: 1598_._332_._peg_._961

2. Malonyl-CoA:pyruvate carboxytransferase, EC 2.1.3.1
   Pyruvate + Malonyl-CoA <-> Acetyl-CoA + Oxaloacetate  (cytosol)
   Genes: 1598_._332_._peg_._961

3. propanoyl-CoA:phosphate propanoyltransferase, EC 2.3.1.-, 2.3.1.222, 2.3.1.8
   Phosphate + Propionyl-CoA <-> CoA + Propionyl phosphate  (cytosol)
   Genes: 1598_._332_._peg_._1630

4. ATP:propanoate phosphotransferase, EC 2.7.2.1, 2.7.2.15
   ATP + Propionate <-> ADP + Propionyl phosphate  (cytosol)
   Genes: 1598_._332_._peg_._315

5. 3-oxopropanoate:NADP+ oxidoreductase (CoA-malonylating), EC 1.2.1.-, 1.2.1.18, 1.2.1.75
   NADP + CoA + 3-Oxopropanoate <-> NADPH + H+ + Malonyl-CoA  (cytosol)
   Genes: 1598_._332_._peg_._1307

6. Propane-1,3-diol:NAD+ 1-oxidoreductase, EC 1.1.1.1, 1.1.1.202
   NADH + H+ + Propanal <-> NAD + Optal  (cytosol)
   Genes: 1598_._332_._peg_._2349

7. 2-Hydroxybutyrate:NAD+ oxidoreductase, EC 1.1.1.27
   NAD + 2-Hydroxybutyrate <-> NADH + H+ + 2-Oxobutyrate  (cytosol)
   Genes: 1598_._332_._peg_._1378 or 1598_._332_._peg_._1451 or 1598_._332_._peg_._1493 or 1598_._332_._peg_._1813 or 1598_._332_._peg_._186 or 1598_._332_._peg_._1915 or 1598_._332_._peg_._722

8. propanoyl-CoA:formate C-propanoyltransferase, EC 2.3.1.-, 2.3.1.54
   CoA + 2-Oxobutyrate -> Formate + Propionyl-CoA  (cytosol)

Subsystem: Propanoate metabolism